glycan metabolism in an organism or community that the file does not name
Subsystem of iPiccel954 (pnnl/p_celeri_GEM), a genome-scale metabolic model of an organism or community that the file does not name. It holds 28 reactions and 21 genes.

1. prolyl_4-hydroxylase, EC 1.14.11.2
   2-Oxoglutarate + O2 + L-Proline → trans-4-Hydroxy-L-proline (protein-linked) + CO2 + Succinate  (cytosol)
   Genes: GENE4065979 or GENE4068725 or GENE4064765 or GENE4066684 or GENE4064765 or GENE4068725 or GENE4065979 or GENE4066684 or GENE4067484 or GENE4068725 or GENE4064765 or GENE4065979 or GENE4066684 or GENE4067484 or GENE4068725 or GENE4064765 or GENE4065979 or GENE4066684 or GENE4067484 or GENE4068725 or GENE4064765 or GENE4065979 or GENE4066684 or GENE4065979 or GENE4064765 or GENE4068725 or GENE4066684 or GENE4067484 or GENE4068725 or GENE4064765 or GENE4065979 or GENE4066684 or GENE4067484 or GENE4068725 or GENE4064765 or GENE4065979 or GENE4066684 or GENE4067484 or GENE4065979 or GENE4068725 or GENE4064765 or GENE4066684 or GENE4067484 or GENE4068725 or GENE4064765 or GENE4065979 or GENE4066684 or GENE4067484 or GENE4064765 or GENE4068725 or GENE4065979 or GENE4066684 or GENE4067484 or GENE4065979 or GENE4068725 or GENE4064765 or GENE4066684 or GENE4067484
   Rhea 51508, 51509; KEGG R01252; MetaNetX MNXR103186

2. mannosyl-oligosaccharide 1,2-alpha-mannosidase (asnglcnacglcnacman(man(manman)man)manmanman)
   Asn(-b1)GlcNAc(4-b1)GlcNAc(4-b1)Man[(6-a1)Man[(6-a1)Man(2-a1)Man](3-a1)Man(2-a1)Man](3-a1)Man(2-a1)Man(2-a1)Man + H2O → Asn(-b1)GlcNAc(4-b1)GlcNAc(4-b1)Man[(6-a1)Man[(6-a1)Man(2-a1)Man](3-a1)Man](3-a1)Man(2-a1)Man(2-a1)Man + D-Mannose  (cytosol)
   Genes: GENE4062062 or GENE4068432 or GENE4062332 or GENE4062062 or GENE4068432 or GENE4062332 or GENE4062332
   MetaNetX MNXR101637

3. chitobiosyldiphosphodolichol_beta-mannosyltransferase
   PP-Dol(-a1)GlcNAc(4-b1)GlcNAc + GDP-D-mannose → PP-Dol(-a1)GlcNAc(4-b1)GlcNAc(4-b1)Man + GDP  (cytosol)
   Genes: GENE4067985
   MetaNetX MNXR96233

4. alpha-1,3-mannosyltransferase_(doldpglcnacglcnacmanman)
   PP-Dol(-a1)GlcNAc(4-b1)GlcNAc(4-b1)Man + GDP-D-mannose → PP-Dol(-a1)GlcNAc(4-b1)GlcNAc(4-b1)Man(3-a1)Man + GDP  (cytosol)
   Genes: GENE4065899
   MetaNetX MNXR99777

5. alpha-1,6-mannosyltransferase_(doldpglcnacglcnacman(man)man)
   PP-Dol(-a1)GlcNAc(4-b1)GlcNAc(4-b1)Man(3-a1)Man + GDP-D-mannose → PP-Dol(-a1)GlcNAc(4-b1)GlcNAc(4-b1)Man[(6-a1)Man](3-a1)Man + GDP  (cytosol)
   Genes: GENE4065899
   MetaNetX MNXR99823

6. alpha-1,2-mannosyltransferase_(doldpglcnacglcnacman(man)manman)
   PP-Dol(-a1)GlcNAc(4-b1)GlcNAc(4-b1)Man[(6-a1)Man](3-a1)Man + GDP-D-mannose → PP-Dol(-a1)GlcNAc(4-b1)GlcNAc(4-b1)Man[(6-a1)Man](3-a1)Man(2-a1)Man + GDP  (cytosol)
   Genes: GENE4067416
   MetaNetX MNXR99767

7. alpha-1,2-mannosyltransferase_(doldpglcnacglcnacman(man)manmanman)
   PP-Dol(-a1)GlcNAc(4-b1)GlcNAc(4-b1)Man[(6-a1)Man](3-a1)Man(2-a1)Man + GDP-D-mannose → PP-Dol(-a1)GlcNAc(4-b1)GlcNAc(4-b1)Man[(6-a1)Man](3-a1)Man(2-a1)Man(2-a1)Man + GDP  (cytosol)
   Genes: GENE4067416
   MetaNetX MNXR99771

8. dolichyl-phosphate-mannose-glycolipid alpha-mannosyltransferase (doldpglcnacglcnacman(manman)manmanman)
   PP-Dol(-a1)GlcNAc(4-b1)GlcNAc(4-b1)Man[(6-a1)Man](3-a1)Man(2-a1)Man(2-a1)Man + Dolichyl phosphate D-mannose → PP-Dol(-a1)GlcNAc(4-b1)GlcNAc(4-b1)Man[(6-a1)Man(3-a1)Man](3-a1)Man(2-a1)Man(2-a1)Man + Dolichol phosphate  (cytosol)
   MetaNetX MNXR97729

9. alpha-1,2-mannosyltransferase_(doldpglcnacglcnacman(manmanman)manmanman)
   PP-Dol(-a1)GlcNAc(4-b1)GlcNAc(4-b1)Man[(6-a1)Man(3-a1)Man](3-a1)Man(2-a1)Man(2-a1)Man + Dolichyl phosphate D-mannose → PP-Dol(-a1)GlcNAc(4-b1)GlcNAc(4-b1)Man[(6-a1)Man(3-a1)Man(2-a1)Man](3-a1)Man(2-a1)Man(2-a1)Man + Dolichol phosphate  (cytosol)
   MetaNetX MNXR99775

10. dolichyl-phosphate-mannose-glycolipid alpha-mannosyltransferase (doldpglcnacglcnacman(man(man)manman)manmanman)
   PP-Dol(-a1)GlcNAc(4-b1)GlcNAc(4-b1)Man[(6-a1)Man(3-a1)Man(2-a1)Man](3-a1)Man(2-a1)Man(2-a1)Man + Dolichyl phosphate D-mannose → PP-Dol(-a1)GlcNAc(4-b1)GlcNAc(4-b1)Man[(6-a1)Man[(6-a1)Man](3-a1)Man(2-a1)Man](3-a1)Man(2-a1)Man(2-a1)Man + Dolichol phosphate  (cytosol)
   MetaNetX MNXR97733

11. alpha-1,2-mannosyltransferase_(doldpglcnacglcnacman(man(manman)manman)manmanman)
   PP-Dol(-a1)GlcNAc(4-b1)GlcNAc(4-b1)Man[(6-a1)Man[(6-a1)Man](3-a1)Man(2-a1)Man](3-a1)Man(2-a1)Man(2-a1)Man + Dolichyl phosphate D-mannose → PP-Dol(-a1)GlcNAc(4-b1)GlcNAc(4-b1)Man[(6-a1)Man[(6-a1)Man(2-a1)Man](3-a1)Man(2-a1)Man](3-a1)Man(2-a1)Man(2-a1)Man + Dolichol phosphate  (cytosol)
   MetaNetX MNXR99776

12. alpha-1,3-glucosyltransferase_(doldpglcnacglcnacman(man(manman)manman)manmanmanglc)
   PP-Dol(-a1)GlcNAc(4-b1)GlcNAc(4-b1)Man[(6-a1)Man[(6-a1)Man(2-a1)Man](3-a1)Man(2-a1)Man](3-a1)Man(2-a1)Man(2-a1)Man + Dolichyl beta-D-glucosyl phosphate → PP-Dol(-a1)GlcNAc(4-b1)GlcNAc(4-b1)Man[(6-a1)Man[(6-a1)Man(2-a1)Man](3-a1)Man(2-a1)Man](3-a1)Man(2-a1)Man(2-a1)Man(3-a1)Glc + Dolichol phosphate  (cytosol)
   Genes: GENE4067640 or GENE4066717
   MetaNetX MNXR97712

13. alpha-1,3-glucosyltransferase_(doldpglcnacglcnacman(man(manman)manman)manmanmanglcglc)
   PP-Dol(-a1)GlcNAc(4-b1)GlcNAc(4-b1)Man[(6-a1)Man[(6-a1)Man(2-a1)Man](3-a1)Man(2-a1)Man](3-a1)Man(2-a1)Man(2-a1)Man(3-a1)Glc + Dolichyl beta-D-glucosyl phosphate → PP-Dol(-a1)GlcNAc(4-b1)GlcNAc(4-b1)Man[(6-a1)Man[(6-a1)Man(2-a1)Man](3-a1)Man(2-a1)Man](3-a1)Man(2-a1)Man(2-a1)Man(3-a1)Glc(3-a1)Glc + Dolichol phosphate  (cytosol)
   Genes: GENE4066717 or GENE4067640
   MetaNetX MNXR97716

14. alpha-1,2-glucosyltransferase_(doldpglcnacglcnacman(man(manman)manman)manmanmanglcglcglc)
   PP-Dol(-a1)GlcNAc(4-b1)GlcNAc(4-b1)Man[(6-a1)Man[(6-a1)Man(2-a1)Man](3-a1)Man(2-a1)Man](3-a1)Man(2-a1)Man(2-a1)Man(3-a1)Glc(3-a1)Glc + Dolichyl beta-D-glucosyl phosphate → PP-Dol(-a1)GlcNAc(4-b1)GlcNAc(4-b1)Man[(6-a1)Man[(6-a1)Man(2-a1)Man](3-a1)Man(2-a1)Man](3-a1)Man(2-a1)Man(2-a1)Man(3-a1)Glc(3-a1)Glc(2-a1)Glc + Dolichol phosphate  (cytosol)
   MetaNetX MNXR97720

15. dolichyl-diphosphooligosaccharide-protein_glycotransferase
   protein-linked asparagine residue (N-glycosylation site) + PP-Dol(-a1)GlcNAc(4-b1)GlcNAc(4-b1)Man[(6-a1)Man[(6-a1)Man(2-a1)Man](3-a1)Man(2-a1)Man](3-a1)Man(2-a1)Man(2-a1)Man(3-a1)Glc(3-a1)Glc(2-a1)Glc → Asn(-b1)GlcNAc(4-b1)GlcNAc(4-b1)Man[(6-a1)Man[(6-a1)Man(2-a1)Man](3-a1)Man(2-a1)Man](3-a1)Man(2-a1)Man(2-a1)Man(3-a1)Glc(3-a1)Glc(2-a1)Glc + Dolichyl diphosphate  (cytosol)
   MetaNetX MNXR97690

16. mannosyl-oligosaccharide glucosidase (asnglcnacglcnacman(man(manman)manman)manmanmanglcglc) (glc-A)
   Asn(-b1)GlcNAc(4-b1)GlcNAc(4-b1)Man[(6-a1)Man[(6-a1)Man(2-a1)Man](3-a1)Man(2-a1)Man](3-a1)Man(2-a1)Man(2-a1)Man(3-a1)Glc(3-a1)Glc(2-a1)Glc + H2O → Asn(-b1)GlcNAc(4-b1)GlcNAc(4-b1)Man[(6-a1)Man[(6-a1)Man(2-a1)Man](3-a1)Man(2-a1)Man](3-a1)Man(2-a1)Man(2-a1)Man(3-a1)Glc(3-a1)Glc + alpha-D-glucose  (cytosol)
   Genes: GENE4067022
   MetaNetX MNXR101500

17. glucan 1,3-alpha-glucosidase (asnglcnacglcnacman(man(manman)manman)manmanmanglc) (glc-A)
   Asn(-b1)GlcNAc(4-b1)GlcNAc(4-b1)Man[(6-a1)Man[(6-a1)Man(2-a1)Man](3-a1)Man(2-a1)Man](3-a1)Man(2-a1)Man(2-a1)Man(3-a1)Glc(3-a1)Glc + H2O → Asn(-b1)GlcNAc(4-b1)GlcNAc(4-b1)Man[(6-a1)Man[(6-a1)Man(2-a1)Man](3-a1)Man(2-a1)Man](3-a1)Man(2-a1)Man(2-a1)Man(3-a1)Glc + alpha-D-glucose  (cytosol)
   Genes: GENE4064889
   MetaNetX MNXR101503

18. glucan 1,3-alpha-glucosidase (asnglcnacglcnacman(man(manman)manman)manmanman) (glc-A)
   Asn(-b1)GlcNAc(4-b1)GlcNAc(4-b1)Man[(6-a1)Man[(6-a1)Man(2-a1)Man](3-a1)Man(2-a1)Man](3-a1)Man(2-a1)Man(2-a1)Man(3-a1)Glc + H2O → Asn(-b1)GlcNAc(4-b1)GlcNAc(4-b1)Man[(6-a1)Man[(6-a1)Man(2-a1)Man](3-a1)Man(2-a1)Man](3-a1)Man(2-a1)Man(2-a1)Man + alpha-D-glucose  (cytosol)
   Genes: GENE4064889
   MetaNetX MNXR101509

19. mannosyl-oligosaccharide 1,2-alpha-mannosidase (asnglcnacglcnacman(man(man)man)man)
   Asn(-b1)GlcNAc(4-b1)GlcNAc(4-b1)Man[(6-a1)Man[(6-a1)Man(2-a1)Man](3-a1)Man(2-a1)Man](3-a1)Man(2-a1)Man(2-a1)Man + 4 H2O → Asn(-b1)GlcNAc(4-b1)GlcNAc(4-b1)Man[(6-a1)Man[(6-a1)Man](3-a1)Man](3-a1)Man + 4 D-Mannose  (cytosol)
   Genes: GENE4062062 or GENE4068432 or GENE4062332 or GENE4062062 or GENE4068432 or GENE4062332 or GENE4062332
   MetaNetX MNXR101635

20. mannosyl-oligosaccharide 1,3-1,6-alpha-mannosidase (asnglcnacglcnacman(man)man)
   Asn(-b1)GlcNAc(4-b1)GlcNAc(4-b1)Man[(6-a1)Man[(6-a1)Man](3-a1)Man](3-a1)Man + 2 H2O → Asn(-b1)GlcNAc(4-b1)GlcNAc(4-b1)Man[(6-a1)Man](3-a1)Man + 2 D-Mannose  (cytosol)
   MetaNetX MNXR101636

21. glucan 1,3-alpha-glucosidase (asnglcnacglcnacman(man(manman)manman)manmanman) (glc-B)
   Asn(-b1)GlcNAc(4-b1)GlcNAc(4-b1)Man[(6-a1)Man[(6-a1)Man(2-a1)Man](3-a1)Man(2-a1)Man](3-a1)Man(2-a1)Man(2-a1)Man(3-a1)Glc + H2O → Asn(-b1)GlcNAc(4-b1)GlcNAc(4-b1)Man[(6-a1)Man[(6-a1)Man(2-a1)Man](3-a1)Man(2-a1)Man](3-a1)Man(2-a1)Man(2-a1)Man + beta-D-glucose  (cytosol)
   Genes: GENE4064889
   MetaNetX MNXR138597

22. glucan 1,3-alpha-glucosidase (asnglcnacglcnacman(man(manman)manman)manmanmanglc) (glc-B)
   Asn(-b1)GlcNAc(4-b1)GlcNAc(4-b1)Man[(6-a1)Man[(6-a1)Man(2-a1)Man](3-a1)Man(2-a1)Man](3-a1)Man(2-a1)Man(2-a1)Man(3-a1)Glc(3-a1)Glc + H2O → Asn(-b1)GlcNAc(4-b1)GlcNAc(4-b1)Man[(6-a1)Man[(6-a1)Man(2-a1)Man](3-a1)Man(2-a1)Man](3-a1)Man(2-a1)Man(2-a1)Man(3-a1)Glc + beta-D-glucose  (cytosol)
   Genes: GENE4064889
   MetaNetX MNXR138596

23. mannosyl-oligosaccharide glucosidase (asnglcnacglcnacman(man(manman)manman)manmanmanglcglc) (glc-B)
   Asn(-b1)GlcNAc(4-b1)GlcNAc(4-b1)Man[(6-a1)Man[(6-a1)Man(2-a1)Man](3-a1)Man(2-a1)Man](3-a1)Man(2-a1)Man(2-a1)Man(3-a1)Glc(3-a1)Glc(2-a1)Glc + H2O → Asn(-b1)GlcNAc(4-b1)GlcNAc(4-b1)Man[(6-a1)Man[(6-a1)Man(2-a1)Man](3-a1)Man(2-a1)Man](3-a1)Man(2-a1)Man(2-a1)Man(3-a1)Glc(3-a1)Glc + beta-D-glucose  (cytosol)
   Genes: GENE4067022
   MetaNetX MNXR138595

24. dolichyl-diphosphate_phosphohydrolase, EC 3.6.1.43
   Dolichyl diphosphate + H2O → Dolichol phosphate + Phosphate  (cytosol)
   Genes: GENE4065333
   MetaNetX MNXR97694

25. dolichyl-phosphate_beta-D-mannosyltransferase
   Dolichol phosphate + GDP-D-mannose → Dolichyl phosphate D-mannose + GDP  (cytosol)
   Genes: GENE4062416
   MetaNetX MNXR97728

26. UDP-GlcNAc:dolichyl-phosphate_N-acetylglucosaminephosphotransferase
   Dolichol phosphate + UDP-N-acetyl-D-glucosamine → PP-Dol(-a1)GlcNAc + UMP  (cytosol)
   Genes: GENE4063433
   MetaNetX MNXR100195

27. UDP-GlcNAc:dolichyl-pyrophosphoryl-GlcNAc GlcNAc transferase
   PP-Dol(-a1)GlcNAc + UDP-N-acetyl-D-glucosamine → PP-Dol(-a1)GlcNAc(4-b1)GlcNAc + UDP  (cytosol)
   Genes: GENE4068496 or GENE4075091
   MetaNetX MNXR100199

28. dolichyl-phosphate_beta-glucosyltransferase, EC 2.4.1.117
   Dolichol phosphate + UDP-glucose → Dolichyl beta-D-glucosyl phosphate + UDP  (cytosol)
   Genes: GENE4066771
   MetaNetX MNXR143423